Cardiolipin Biosynthesis CL(20:4(5Z,8Z,11Z,14Z)/18:0/16:0/20:3(11Z,14Z,17Z)) (SMP0238558)

Organism: Homo sapiens
Category: Metabolite Pathway / Metabolic

Description
Cardiolipin (CL) is an important component of the inner mitochondrial membrane where it constitutes about 20% of the total lipid composition. It is essential for the optimal function of numerous enzymes that are involved in mitochondrial energy metabolism (Wikipedia). Cardiolipin biosynthesis occurs mainly in the mitochondria, but there also exists an alternative synthesis route for CDP-diacylglycerol that takes place in the endoplasmic reticulum. This second route may supplement this pathway. All membrane-localized enzymes are coloured dark green in the image. First, dihydroxyacetone phosphate (or glycerone phosphate) from glycolysis is used by the cytosolic enzyme glycerol-3-phosphate dehydrogenase [NAD(+)] to synthesize sn-glycerol 3-phosphate. Second, the mitochondrial outer membrane enzyme glycerol-3-phosphate acyltransferase esterifies an acyl-group to the sn-1 position of sn-glycerol 3-phosphate to form 1-acyl-sn-glycerol 3-phosphate (lysophosphatidic acid or LPA). Third, the enzyme 1-acyl-sn-glycerol-3-phosphate acyltransferase converts LPA into phosphatidic acid (PA or 1,2-diacyl-sn-glycerol 3-phosphate) by esterifying an acyl-group to the sn-2 position of the glycerol backbone. PA is then transferred to the inner mitochondrial membrane to continue cardiolipin synthesis. Fourth, magnesium-dependent phosphatidate cytidylyltransferase catalyzes the conversion of PA into CDP-diacylglycerol. Fifth, CDP-diacylglycerol--glycerol-3-phosphate 3-phosphatidyltransferase synthesizes phosphatidylglycerophosphate (PGP). Sixth, phosphatidylglycerophosphatase and protein-tyrosine phosphatase dephosphorylates PGP to form phosphatidylglycerol (PG). Last, cardiolipin synthase catalyzes the synthesis of cardiolipin by transferring a phosphatidyl group from a second CDP-diacylglycerol to PG. It requires a divalent metal cation cofactor.

Reactions among these elements
1. Dihydroxyacetone phosphate + NADH => Glycerol 3-phosphate + NAD; catalysed by Glycerol-3-phosphate dehydrogenase [NAD(+)], cytoplasmic (GPD1)
2. Arachidonyl-CoA + Glycerol 3-phosphate => Coenzyme A + LysoPA(20:4(5Z,8Z,11Z,14Z)/0:0); catalysed by Glycerol-3-phosphate acyltransferase (GPAM)
3. LysoPA(20:4(5Z,8Z,11Z,14Z)/0:0) + Stearoyl-CoA => PA(20:4(5Z,8Z,11Z,14Z)/18:0) + Coenzyme A; catalysed by 1-Acyl-sn-glycerol-3-phosphate acyltransferase epsilon (AGPAT5)
4. Cytidine triphosphate + PA(20:4(5Z,8Z,11Z,14Z)/18:0) => Pyrophosphate + CDP-DG(20:4(5Z,8Z,11Z,14Z)/18:0); catalysed by Phosphatidate cytidylyltransferase 2 (CDS2)
5. CDP-DG(20:4(5Z,8Z,11Z,14Z)/18:0) + Glycerol 3-phosphate => PGP(20:4(5Z,8Z,11Z,14Z)/18:0) + Cytidine monophosphate; catalysed by CDP-diacylglycerol--glycerol-3-phosphate 3-phosphatidyltransferase, mitochondrial (PGS1)

Proteins
Glycerol-3-phosphate dehydrogenase [NAD(+)], cytoplasmic (GPD1, P21695); 1-Acyl-sn-glycerol-3-phosphate acyltransferase epsilon (AGPAT5, Q9NUQ2); Phosphatidate cytidylyltransferase 2 (CDS2, O95674); CDP-diacylglycerol--glycerol-3-phosphate 3-phosphatidyltransferase, mitochondrial (PGS1, Q32NB8); Phosphatidylglycerophosphatase and protein-tyrosine phosphatase 1 (PTPMT1, Q8WUK0); Cardiolipin synthase (CRLS1, Q9UJA2); Glycerol-3-phosphate acyltransferase

Genes in the diagram
GPAM

Metabolites
Arachidonyl-CoA; CDP-DG(20:4(5Z,8Z,11Z,14Z)/18:0); Coenzyme A; Cytidine monophosphate; Cytidine triphosphate; Dihydroxyacetone phosphate; Glycerol 3-phosphate; Hydrogen Ion; LysoPA(20:4(5Z,8Z,11Z,14Z)/0:0); NAD; NADH; PA(20:4(5Z,8Z,11Z,14Z)/18:0); PG(16:0/16:0); PGP(20:4(5Z,8Z,11Z,14Z)/18:0); Phosphate; Pyrophosphate; Stearoyl-CoA; Water

References
PMID 16678169, PMID 21173190, PMID 22409430, PMID 18238778, PMID 16460752, PMID 24549054, PMID 7772607, PMID 14702039, PMID 17974005